A KEGG organism pathway
Organism: Echinicola strongylocentroti (Prokaryotes > Bacteria > Bacteroidota > Echinicola)
Derived from the reference map by orthology, which does not show that the pathway is active here.

[Reaction sequence 1]
1) Acetyl-[acyl-carrier protein] + Malonyl-[acyl-carrier protein] => Acetoacetyl-[acp]. Acetyl-[acyl-carrier protein] + Malonyl-[acyl-carrier protein] <=> Acetoacetyl-[acp] + CO2 + Acyl-carrier protein (R04355, EC 2.3.1.179). Catalysed by 3-oxoacyl-[acyl-carrier-protein] synthase II: fabF (DN752_11160), fabF (DN752_17190).
2) Acetoacetyl-[acp] => (3R)-3-Hydroxybutanoyl-[acyl-carrier protein]. (3R)-3-Hydroxybutanoyl-[acyl-carrier protein] + NADP+ <=> Acetoacetyl-[acp] + NADPH + H+ (R04533, EC 1.1.1.100). Catalysed by 3-oxoacyl-[acyl-carrier protein] reductase: DN752_00815, DN752_05675, fabG (DN752_06200).
3) (3R)-3-Hydroxybutanoyl-[acyl-carrier protein] => But-2-enoyl-[acyl-carrier protein]. (3R)-3-Hydroxybutanoyl-[acyl-carrier protein] <=> But-2-enoyl-[acyl-carrier protein] + H2O (R04428, EC 4.2.1.59). Catalysed by UDP-3-O-[3-hydroxymyristoyl] N-acetylglucosamine deacetylase / 3-hydroxyacyl-[acyl-carrier-protein] dehydratase: DN752_16935.
4) But-2-enoyl-[acyl-carrier protein] => Butyryl-[acp]. Butyryl-[acp] + NAD+ <=> But-2-enoyl-[acyl-carrier protein] + NADH + H+ (R04429, EC 1.3.1.9). Catalysed by enoyl-[acyl-carrier protein] reductase I: DN752_15975. Alternatively: Butyryl-[acp] + NADP+ <=> But-2-enoyl-[acyl-carrier protein] + NADPH + H+ (R04430, EC 1.3.1.10). Catalysed by enoyl-[acyl-carrier protein] reductase I: DN752_15975.
5) Butyryl-[acp] + Malonyl-[acyl-carrier protein] => 3-Oxohexanoyl-[acp]. Butyryl-[acp] + Malonyl-[acyl-carrier protein] <=> 3-Oxohexanoyl-[acp] + CO2 + Acyl-carrier protein (R04952, EC 2.3.1.179). Catalysed by 3-oxoacyl-[acyl-carrier-protein] synthase II: fabF.
6) 3-Oxohexanoyl-[acp] => (3R)-3-Hydroxyhexanoyl-[acyl-carrier protein]. (3R)-3-Hydroxyhexanoyl-[acyl-carrier protein] + NADP+ <=> 3-Oxohexanoyl-[acp] + NADPH + H+ (R04953, EC 1.1.1.100). Catalysed by 3-oxoacyl-[acyl-carrier protein] reductase: DN752_00815, DN752_05675, fabG.
7) (3R)-3-Hydroxyhexanoyl-[acyl-carrier protein] => trans-Hex-2-enoyl-[acp]. (3R)-3-Hydroxyhexanoyl-[acyl-carrier protein] <=> trans-Hex-2-enoyl-[acp] + H2O (R04954, EC 4.2.1.59). Catalysed by UDP-3-O-[3-hydroxymyristoyl] N-acetylglucosamine deacetylase / 3-hydroxyacyl-[acyl-carrier-protein] dehydratase: DN752_16935.
8) trans-Hex-2-enoyl-[acp] => Hexanoyl-[acp]. Hexanoyl-[acp] + NAD+ <=> trans-Hex-2-enoyl-[acp] + NADH + H+ (R04955, EC 1.3.1.9). Catalysed by enoyl-[acyl-carrier protein] reductase I: DN752_15975. Alternatively: Hexanoyl-[acp] + NADP+ <=> trans-Hex-2-enoyl-[acp] + NADPH + H+ (R04956, EC 1.3.1.10). Catalysed by enoyl-[acyl-carrier protein] reductase I: DN752_15975.
9) Hexanoyl-[acp] + Malonyl-[acyl-carrier protein] => 3-Oxooctanoyl-[acp]. Hexanoyl-[acp] + Malonyl-[acyl-carrier protein] <=> 3-Oxooctanoyl-[acp] + CO2 + Acyl-carrier protein (R04957, EC 2.3.1.179). Catalysed by 3-oxoacyl-[acyl-carrier-protein] synthase II: fabF.
10) 3-Oxooctanoyl-[acp] => (3R)-3-Hydroxyoctanoyl-[acyl-carrier protein]. (3R)-3-Hydroxyoctanoyl-[acyl-carrier protein] + NADP+ <=> 3-Oxooctanoyl-[acp] + NADPH + H+ (R04536, EC 1.1.1.100). Catalysed by 3-oxoacyl-[acyl-carrier protein] reductase: DN752_00815, DN752_05675, fabG.
11) (3R)-3-Hydroxyoctanoyl-[acyl-carrier protein] => trans-Oct-2-enoyl-[acp]. (3R)-3-Hydroxyoctanoyl-[acyl-carrier protein] <=> trans-Oct-2-enoyl-[acp] + H2O (R04537, EC 4.2.1.59). Catalysed by UDP-3-O-[3-hydroxymyristoyl] N-acetylglucosamine deacetylase / 3-hydroxyacyl-[acyl-carrier-protein] dehydratase: DN752_16935.
12) trans-Oct-2-enoyl-[acp] => Octanoyl-[acp]. Octanoyl-[acp] + NAD+ <=> trans-Oct-2-enoyl-[acp] + NADH + H+ (R04958, EC 1.3.1.9). Catalysed by enoyl-[acyl-carrier protein] reductase I: DN752_15975. Alternatively: Octanoyl-[acp] + NADP+ <=> trans-Oct-2-enoyl-[acp] + NADPH + H+ (R04959, EC 1.3.1.10). Catalysed by enoyl-[acyl-carrier protein] reductase I: DN752_15975.
13) Octanoyl-[acp] + Malonyl-[acyl-carrier protein] => 3-Oxodecanoyl-[acp]. Octanoyl-[acp] + Malonyl-[acyl-carrier protein] <=> 3-Oxodecanoyl-[acp] + CO2 + Acyl-carrier protein (R04960, EC 2.3.1.179). Catalysed by 3-oxoacyl-[acyl-carrier-protein] synthase II: fabF.
14) 3-Oxodecanoyl-[acp] => (3R)-3-Hydroxydecanoyl-[acyl-carrier protein]. (3R)-3-Hydroxydecanoyl-[acyl-carrier protein] + NADP+ <=> 3-Oxodecanoyl-[acp] + NADPH (R04534, EC 1.1.1.100). Catalysed by 3-oxoacyl-[acyl-carrier protein] reductase: DN752_00815, DN752_05675, fabG.
15) (3R)-3-Hydroxydecanoyl-[acyl-carrier protein] => trans-Dec-2-enoyl-[acp]. (3R)-3-Hydroxydecanoyl-[acyl-carrier protein] <=> trans-Dec-2-enoyl-[acp] + H2O (R04535, EC 4.2.1.59). Catalysed by UDP-3-O-[3-hydroxymyristoyl] N-acetylglucosamine deacetylase / 3-hydroxyacyl-[acyl-carrier-protein] dehydratase: DN752_16935.
16) trans-Dec-2-enoyl-[acp] => Decanoyl-[acp]. Decanoyl-[acp] + NAD+ <=> trans-Dec-2-enoyl-[acp] + NADH + H+ (R04961, EC 1.3.1.9). Catalysed by enoyl-[acyl-carrier protein] reductase I: DN752_15975. Alternatively: Decanoyl-[acp] + NADP+ <=> trans-Dec-2-enoyl-[acp] + NADPH + H+ (R04962, EC 1.3.1.10). Catalysed by enoyl-[acyl-carrier protein] reductase I: DN752_15975.
17) Decanoyl-[acp] + Malonyl-[acyl-carrier protein] => 3-Oxododecanoyl-[acp]. Decanoyl-[acp] + Malonyl-[acyl-carrier protein] <=> 3-Oxododecanoyl-[acp] + CO2 + Acyl-carrier protein (R04963, EC 2.3.1.179). Catalysed by 3-oxoacyl-[acyl-carrier-protein] synthase II: fabF.
18) 3-Oxododecanoyl-[acp] => (3R)-3-Hydroxydodecanoyl-[acyl-carrier protein]. (3R)-3-Hydroxydodecanoyl-[acyl-carrier protein] + NADP+ <=> 3-Oxododecanoyl-[acp] + NADPH + H+ (R04964, EC 1.1.1.100). Catalysed by 3-oxoacyl-[acyl-carrier protein] reductase: DN752_00815, DN752_05675, fabG.
19) (3R)-3-Hydroxydodecanoyl-[acyl-carrier protein] => trans-Dodec-2-enoyl-[acp]. (3R)-3-Hydroxydodecanoyl-[acyl-carrier protein] <=> trans-Dodec-2-enoyl-[acp] + H2O (R04965, EC 4.2.1.59). Catalysed by UDP-3-O-[3-hydroxymyristoyl] N-acetylglucosamine deacetylase / 3-hydroxyacyl-[acyl-carrier-protein] dehydratase: DN752_16935.
20) trans-Dodec-2-enoyl-[acp] => Dodecanoyl-[acyl-carrier protein]. Dodecanoyl-[acyl-carrier protein] + NAD+ <=> trans-Dodec-2-enoyl-[acp] + NADH + H+ (R04724, EC 1.3.1.9). Catalysed by enoyl-[acyl-carrier protein] reductase I: DN752_15975. Alternatively: Dodecanoyl-[acyl-carrier protein] + NADP+ <=> trans-Dodec-2-enoyl-[acp] + NADPH + H+ (R04725, EC 1.3.1.10). Catalysed by enoyl-[acyl-carrier protein] reductase I: DN752_15975.
21) Dodecanoyl-[acyl-carrier protein] + Malonyl-[acyl-carrier protein] => 3-Oxotetradecanoyl-[acp]. Dodecanoyl-[acyl-carrier protein] + Malonyl-[acyl-carrier protein] <=> 3-Oxotetradecanoyl-[acp] + CO2 + Acyl-carrier protein (R04726, EC 2.3.1.179). Catalysed by 3-oxoacyl-[acyl-carrier-protein] synthase II: fabF.
22) 3-Oxotetradecanoyl-[acp] => (3R)-3-Hydroxytetradecanoyl-[acyl-carrier protein]. (3R)-3-Hydroxytetradecanoyl-[acyl-carrier protein] + NADP+ <=> 3-Oxotetradecanoyl-[acp] + NADPH + H+ (R04566, EC 1.1.1.100). Catalysed by 3-oxoacyl-[acyl-carrier protein] reductase: DN752_00815, DN752_05675, fabG.
23) (3R)-3-Hydroxytetradecanoyl-[acyl-carrier protein] => trans-Tetradec-2-enoyl-[acp]. (3R)-3-Hydroxytetradecanoyl-[acyl-carrier protein] <=> trans-Tetradec-2-enoyl-[acp] + H2O (R04568, EC 4.2.1.59). Catalysed by UDP-3-O-[3-hydroxymyristoyl] N-acetylglucosamine deacetylase / 3-hydroxyacyl-[acyl-carrier-protein] dehydratase: DN752_16935.
24) trans-Tetradec-2-enoyl-[acp] => Tetradecanoyl-[acp]. Tetradecanoyl-[acp] + NAD+ <=> trans-Tetradec-2-enoyl-[acp] + NADH + H+ (R04966, EC 1.3.1.9). Catalysed by enoyl-[acyl-carrier protein] reductase I: DN752_15975. Alternatively: Tetradecanoyl-[acp] + NADP+ <=> trans-Tetradec-2-enoyl-[acp] + NADPH + H+ (R04967, EC 1.3.1.10). Catalysed by enoyl-[acyl-carrier protein] reductase I: DN752_15975.
25) Tetradecanoyl-[acp] + Malonyl-[acyl-carrier protein] => 3-Oxohexadecanoyl-[acp]. Tetradecanoyl-[acp] + Malonyl-[acyl-carrier protein] <=> 3-Oxohexadecanoyl-[acp] + CO2 + Acyl-carrier protein (R04968, EC 2.3.1.179). Catalysed by 3-oxoacyl-[acyl-carrier-protein] synthase II: fabF.
26) 3-Oxohexadecanoyl-[acp] => (3R)-3-Hydroxypalmitoyl-[acyl-carrier protein]. (3R)-3-Hydroxypalmitoyl-[acyl-carrier protein] + NADP+ <=> 3-Oxohexadecanoyl-[acp] + NADPH + H+ (R04543, EC 1.1.1.100). Catalysed by 3-oxoacyl-[acyl-carrier protein] reductase: DN752_00815, DN752_05675, fabG.
27) (3R)-3-Hydroxypalmitoyl-[acyl-carrier protein] => trans-Hexadec-2-enoyl-[acp]. (3R)-3-Hydroxypalmitoyl-[acyl-carrier protein] <=> trans-Hexadec-2-enoyl-[acp] + H2O (R04544, EC 4.2.1.59). Catalysed by UDP-3-O-[3-hydroxymyristoyl] N-acetylglucosamine deacetylase / 3-hydroxyacyl-[acyl-carrier-protein] dehydratase: DN752_16935.
28) trans-Hexadec-2-enoyl-[acp] => Hexadecanoyl-[acp]. Hexadecanoyl-[acp] + NAD+ <=> trans-Hexadec-2-enoyl-[acp] + NADH + H+ (R04969, EC 1.3.1.9). Catalysed by enoyl-[acyl-carrier protein] reductase I: DN752_15975. Alternatively: Hexadecanoyl-[acp] + NADP+ <=> trans-Hexadec-2-enoyl-[acp] + NADPH + H+ (R04970, EC 1.3.1.10). Catalysed by enoyl-[acyl-carrier protein] reductase I: DN752_15975.

[Reaction sequence 2 (genes listed for only part of it)]
1) Acetyl-CoA => Malonyl-CoA. ATP + Acetyl-CoA + HCO3- <=> ADP + Orthophosphate + Malonyl-CoA (R00742, EC 6.4.1.2). Catalysed by acetyl-CoA carboxylase, biotin carboxylase subunit: accC (DN752_07515); acetyl-CoA carboxylase carboxyl transferase subunit alpha: DN752_01550; acetyl-CoA carboxylase carboxyl transferase subunit beta: DN752_10155; acetyl-CoA carboxylase biotin carboxyl carrier protein: accB (DN752_07510).
2) Malonyl-CoA => Malonyl-[acyl-carrier protein]. Malonyl-CoA + Acyl-carrier protein <=> CoA + Malonyl-[acyl-carrier protein] (R01626, EC 2.3.1.39). Catalysed by [acyl-carrier-protein] S-malonyltransferase: fabD (DN752_20300).
3) From the substrate of step 1: Acetyl-CoA => Acetyl-[acyl-carrier protein]. Reaction R01624. No gene is listed for this step.
4) Acetyl-[acyl-carrier protein] + Malonyl-[acyl-carrier protein] => Acetoacetyl-[acp]. Reaction R04355 (fabF), as in step 1 of reaction sequence 1.
- Alternative to steps 3-4: Acetyl-CoA + Malonyl-[acyl-carrier protein] => Acetoacetyl-[acp]. Acetyl-CoA + Malonyl-[acyl-carrier protein] <=> Acetoacetyl-[acp] + CoA + CO2 (R10707, EC 2.3.1.180). Catalysed by 3-oxoacyl-[acyl-carrier-protein] synthase III: DN752_00155, DN752_02930, DN752_07500.

[Further reactions]
- (S)-3-Hydroxyhexadecanoyl-CoA <=> 3-Oxopalmitoyl-CoA. (S)-3-Hydroxyhexadecanoyl-CoA + NAD+ <=> 3-Oxopalmitoyl-CoA + NADH + H+ (R04737, EC 1.1.1.35). Catalysed by 3-hydroxyacyl-CoA dehydrogenase: DN752_09105; 3-hydroxyacyl-CoA dehydrogenase: DN752_11825.
- 3-Oxopalmitoyl-CoA <=> Tetradecanoyl-CoA + Acetyl-CoA. Tetradecanoyl-CoA + Acetyl-CoA <=> CoA + 3-Oxopalmitoyl-CoA (R03991, EC 2.3.1.16). Catalysed by acetyl-CoA acyltransferase: DN752_11835.
- (S)-3-Hydroxytetradecanoyl-CoA <=> 3-Oxotetradecanoyl-CoA. (S)-3-Hydroxytetradecanoyl-CoA + NAD+ <=> 3-Oxotetradecanoyl-CoA + NADH (R04739, EC 1.1.1.35). Catalysed by 3-hydroxyacyl-CoA dehydrogenase: DN752_09105; 3-hydroxyacyl-CoA dehydrogenase: DN752_11825.
- 3-Oxotetradecanoyl-CoA <=> Lauroyl-CoA + Acetyl-CoA. Lauroyl-CoA + Acetyl-CoA <=> CoA + 3-Oxotetradecanoyl-CoA (R03858, EC 2.3.1.16). Catalysed by acetyl-CoA acyltransferase: DN752_11835.
- (S)-3-Hydroxydodecanoyl-CoA <=> 3-Oxododecanoyl-CoA. (S)-3-Hydroxydodecanoyl-CoA + NAD+ <=> 3-Oxododecanoyl-CoA + NADH + H+ (R04741, EC 1.1.1.35). Catalysed by 3-hydroxyacyl-CoA dehydrogenase: DN752_09105; 3-hydroxyacyl-CoA dehydrogenase: DN752_11825.
- 3-Oxododecanoyl-CoA <=> Decanoyl-CoA + Acetyl-CoA. Decanoyl-CoA + Acetyl-CoA <=> CoA + 3-Oxododecanoyl-CoA (R04742, EC 2.3.1.16). Catalysed by acetyl-CoA acyltransferase: DN752_11835.
- (S)-Hydroxydecanoyl-CoA <=> 3-Oxodecanoyl-CoA. (S)-Hydroxydecanoyl-CoA + NAD+ <=> 3-Oxodecanoyl-CoA + NADH + H+ (R04743, EC 1.1.1.35). Catalysed by 3-hydroxyacyl-CoA dehydrogenase: DN752_09105; 3-hydroxyacyl-CoA dehydrogenase: DN752_11825.
- 3-Oxodecanoyl-CoA <=> Octanoyl-CoA + Acetyl-CoA. Octanoyl-CoA + Acetyl-CoA <=> CoA + 3-Oxodecanoyl-CoA (R03778, EC 2.3.1.16). Catalysed by acetyl-CoA acyltransferase: DN752_11835.
- (S)-3-Hydroxyoctanoyl-CoA <=> 3-Oxooctanoyl-CoA. (S)-3-Hydroxyoctanoyl-CoA + NAD+ <=> 3-Oxooctanoyl-CoA + NADH + H+ (R04745, EC 1.1.1.35). Catalysed by 3-hydroxyacyl-CoA dehydrogenase: DN752_09105; 3-hydroxyacyl-CoA dehydrogenase: DN752_11825.
- 3-Oxooctanoyl-CoA <=> Hexanoyl-CoA + Acetyl-CoA. Hexanoyl-CoA + Acetyl-CoA <=> CoA + 3-Oxooctanoyl-CoA (R04747, EC 2.3.1.16). Catalysed by acetyl-CoA acyltransferase: DN752_11835.
- (S)-Hydroxyhexanoyl-CoA <=> 3-Oxohexanoyl-CoA. (S)-Hydroxyhexanoyl-CoA + NAD+ <=> 3-Oxohexanoyl-CoA + NADH + H+ (R04748, EC 1.1.1.35). Catalysed by 3-hydroxyacyl-CoA dehydrogenase: DN752_09105; 3-hydroxyacyl-CoA dehydrogenase: DN752_11825.
- 3-Oxohexanoyl-CoA <=> Butanoyl-CoA + Acetyl-CoA. Acetyl-CoA + Butanoyl-CoA <=> CoA + 3-Oxohexanoyl-CoA (R01177, EC 2.3.1.16, 2.3.1.9). Catalysed by acetyl-CoA C-acetyltransferase: DN752_01875; acetyl-CoA acyltransferase: DN752_11835.
- (S)-3-Hydroxybutanoyl-CoA <=> Acetoacetyl-CoA. (S)-3-Hydroxybutanoyl-CoA + NAD+ <=> Acetoacetyl-CoA + NADH + H+ (R01975, EC 1.1.1.35). Catalysed by 3-hydroxyacyl-CoA dehydrogenase: DN752_09105; 3-hydroxyacyl-CoA dehydrogenase: DN752_11825.
- Acetoacetyl-CoA <=> Acetyl-CoA. 2 Acetyl-CoA <=> CoA + Acetoacetyl-CoA (R00238, EC 2.3.1.16, 2.3.1.9). Catalysed by acetyl-CoA C-acetyltransferase: DN752_01875; acetyl-CoA acyltransferase: DN752_11835.
- Hexadecanoic acid => Palmitoyl-CoA. ATP + Hexadecanoic acid + CoA <=> AMP + Palmitoyl-CoA + Diphosphate (R01280, EC 6.2.1.3). Catalysed by long-chain-fatty-acid---CoA ligase: DN752_18845.
- Hexadecanoyl-[acp] => 3-Oxostearoyl-[acp]. Hexadecanoyl-[acp] + Malonyl-[acyl-carrier protein] <=> 3-Oxostearoyl-[acp] + Acyl-carrier protein + CO2 (R07762, EC 2.3.1.179). Catalysed by 3-oxoacyl-[acyl-carrier-protein] synthase II: fabF.
- 3-Oxostearoyl-[acp] => (3R)-3-Hydroxyoctadecanoyl-[acyl-carrier protein]. 3-Oxostearoyl-[acp] + NADPH + H+ <=> (3R)-3-Hydroxyoctadecanoyl-[acyl-carrier protein] + NADP+ (R07763, EC 1.1.1.100). Catalysed by 3-oxoacyl-[acyl-carrier protein] reductase: DN752_00815, DN752_05675, fabG.
- (2E)-Octadecenoyl-[acp] => Octadecanoyl-[acyl-carrier protein]. (2E)-Octadecenoyl-[acp] + NADH + H+ <=> Octadecanoyl-[acyl-carrier protein] + NAD+ (R07765, EC 1.3.1.9). Catalysed by enoyl-[acyl-carrier protein] reductase I: DN752_15975.
- Links Octadecanoyl-[acyl-carrier protein] and Oleoyl-[acyl-carrier protein]. Octadecanoyl-[acyl-carrier protein] + 2 Reduced ferredoxin + Oxygen + 2 H+ <=> Oleoyl-[acyl-carrier protein] + 2 Oxidized ferredoxin + 2 H2O (R03370, EC 1.14.19.2). Catalysed by acyl-[acyl-carrier protein] desaturase: DN752_10280.
- Links Stearoyl-CoA and Oleoyl-CoA. Stearoyl-CoA + 2 Ferrocytochrome b5 + Oxygen + 2 H+ <=> Oleoyl-CoA + 2 Ferricytochrome b5 + 2 H2O (R02222, EC 1.14.19.1). Catalysed by stearoyl-CoA desaturase (Delta-9 desaturase): DN752_01710.

The pathway described above: Fatty acid metabolism - Echinicola strongylocentroti
KEGG pathway est01212
Class: Pathway map

[Modules complete in this genome]
- beta-Oxidation, acyl-CoA synthesis (M00086)
- Fatty acid biosynthesis, initiation (M00082)
- Fatty acid biosynthesis, elongation (M00083)
